Cardiolipin Biosynthesis CL(10:0/14:1(11Z)/15:0/25:1(11Z)) (PW004300)

Organism: Saccharomyces cerevisiae S288C
Source: YMDB

Reactions of these enzymes among the pathway's metabolites:
1. PA(10:0/14:1(11Z)) + Hydrogen Ion + Cytidine triphosphate => Pyrophosphate + CDP-DG(10:0/14:1(11Z)); enzyme: Phosphatidate cytidylyltransferase (CDS1), Phosphatidate cytidylyltransferase, mitochondrial (TAM41)
2. CDP-DG(10:0/14:1(11Z)) + Glycerol 3-phosphate => PGP(16:0/16:0) + Hydrogen Ion + Cytidine monophosphate; enzyme: CDP-diacylglycerol--glycerol-3-phosphate 3-phosphatidyltransferase (PGS1)
3. PGP(16:0/16:0) + water => phosphate + PG(16:0/16:0); enzyme: Phosphatidylglycerophosphatase GEP4, mitochondrial (GEP4)
4. PG(16:0/16:0) + CDP-DG(15:0/25:1(11Z)) => Cytidine monophosphate + Hydrogen Ion + CL(10:0/14:1(11Z)/15:0/25:1(11Z)); enzyme: Cardiolipin synthase (CRD1)
5. CL(10:0/14:1(11Z)/15:0/25:1(11Z)) => 1-MLCL(0:0/16:0/16:0/16:0); enzyme: Cld1p (N1P9W4)
6. 2-MLCL(16:0/16:0/16:0/0:0) => CL(10:0/14:1(11Z)/15:0/25:1(11Z)); enzyme: Taz1p (N1NWI7)

Proteins:
Probable 1-acyl-sn-glycerol-3-phosphate acyltransferase (SLC1, YDL052C, P33333); Glycerol-3-phosphate O-acyltransferase 1 (GPT1, YBL011W, P32784); Glycerol-3-phosphate O-acyltransferase 2 (GPT2, YKR067W, P36148); Lysophospholipid acyltransferase (ALE1, YOR175C, Q08548); CDP-diacylglycerol--glycerol-3-phosphate 3-phosphatidyltransferase (PGS1, YCL004W, P25578); Phosphatidate cytidylyltransferase (CDS1, YBR029C, P38221); Cardiolipin synthase (CRD1, YDL142C, Q07560); Lipase 5 (TGL5, YOR081C, Q12043); Lipase 4 (TGL4, YKR089C, P36165); Phosphatidylglycerophosphatase GEP4, mitochondrial (GEP4, YHR100C, P38812); Taz1p (N1NWI7); Cld1p (N1P9W4); Mitochondrial distribution and morphology protein 35 (MDM35, YKL053C-A, O60200); Mitochondrial distribution and morphology protein 10 (MDM10, YAL010C, P18409); Maintenance of mitochondrial morphology protein 1 (MMM1, YLL006W, P41800); Mitochondrial distribution and morphology protein 34 (MDM34, YGL219C, P53083); Phosphatidate cytidylyltransferase, mitochondrial (TAM41, YGR046W, P53230); Protein UPS1, mitochondrial (UPS1, YLR193C, Q05776); Lysophosphatidic acid:oleoyl-CoA acyltransferase 1 (LOA1, YPR139C, Q06508); Mitochondrial distribution and morphology protein 12 (MDM12, YOL009C, Q92328)

Metabolites:
Coenzyme A; Glycerol 3-phosphate; Pyrophosphate; LPA(16:0/0:0); Cytidine triphosphate; Palmityl-CoA; Dihydroxyacetone phosphate; Cytidine monophosphate; NADPH; NADP; hexadec-2-enoyl-CoA; palmitoyl-CoA; hydron; water; phosphate; PA(16:0/16:1(9Z)); CL(10:0/14:1(11Z)/15:0/25:1(11Z)); 1-MLCL(0:0/16:0/16:0/16:0); 2-MLCL(16:0/16:0/16:0/0:0); CDP-DG(10:0/14:1(11Z)); CDP-DG(15:0/25:1(11Z)); PA(10:0/14:1(11Z)); PGP(16:0/16:0); PG(16:0/16:0); Glycerone phosphate